793_or_mb1_mdr_rdr_dp_mb2_lib_bz_fix (JorgeAEP/JorgeEspejel_MasterThesis): Purine metabolism
Organism: an organism or community that the file does not name
4 reactions and 4 genes.
The model file names no subsystems; reactions are grouped by the subsystem or pathway that their identifiers have in BiGG, VMH, KEGG or MetaCyc, so a group may be only a fragment of its pathway.

reaction | equation | compartment | EC | gene rule | PMID
AGPOP: DGTP:pyruvate 2-O-phosphotransferase, cytosol | DGDP + H+ + Phosphoenolpyruvate → DGTP + Pyruvate | cytosol | 2.7.1.40 | COIDJP_00172 or COIDJP_03670 | -
ATAH_1 | Allantoate + H2O ⇌ (-)-Ureidoglycolate + Urea | cytosol | - | COIDJP_03938 | -
DGNSK: Deoxyguanosine kinase | ATP + Deoxyguanosine → ADP + DGMP + H+ | cytosol | 2.7.1.113, 2.7.1.145, 2.7.1.74 | - | -
GNNUC: Ribosylpyrimidine nucleosidase | Guanosine + H2O → Guanine + D-Ribose | cytosol | 3.2.2.1, 3.2.2.8 | COIDJP_01111 | -